A KEGG organism pathway
Organism: Escherichia coli UMNK88 (ETEC, porcine) (Prokaryotes > Bacteria > Enterobacteria > Escherichia)
Genes are placed on KEGG's reference pathway by orthology. The organism may not use every step.

Reaction sequence 1:
1. L-Glutamate => L-Glutamyl-tRNA(Glu). tRNA(Glu) + L-Glutamate + ATP <=> L-Glutamyl-tRNA(Glu) + Diphosphate + AMP (R05578, EC 6.1.1.17). Catalysed by glutamyl-tRNA synthetase: gltX (UMNK88_2999).
2. L-Glutamyl-tRNA(Glu) => (S)-4-Amino-5-oxopentanoate. L-Glutamyl-tRNA(Glu) + NADPH + H+ <=> (S)-4-Amino-5-oxopentanoate + tRNA(Glu) + NADP+ (R04109, EC 1.2.1.70). Catalysed by glutamyl-tRNA reductase: hemA (UMNK88_1526).
3. (S)-4-Amino-5-oxopentanoate => 5-Aminolevulinate. 5-Aminolevulinate <=> (S)-4-Amino-5-oxopentanoate (R02272, EC 5.4.3.8). Catalysed by glutamate-1-semialdehyde 2,1-aminomutase: hemL (UMNK88_158).
4. 5-Aminolevulinate => Porphobilinogen. 2 5-Aminolevulinate <=> Porphobilinogen + 2 H2O (R00036, EC 4.2.1.24). Catalysed by porphobilinogen synthase: UMNK88_419.
5. Porphobilinogen => Hydroxymethylbilane. 4 Porphobilinogen + H2O <=> Hydroxymethylbilane + 4 Ammonia (R00084, EC 2.5.1.61). Catalysed by hydroxymethylbilane synthase: hemC (UMNK88_4616).
6. Hydroxymethylbilane => Uroporphyrinogen III. Hydroxymethylbilane <=> Uroporphyrinogen III + H2O (R03165, EC 4.2.1.75). Catalysed by uroporphyrinogen-III synthase: UMNK88_4615.
7. Uroporphyrinogen III => Coproporphyrinogen III. Uroporphyrinogen III <=> Coproporphyrinogen III + 4 CO2 (R03197, EC 4.1.1.37). Catalysed by uroporphyrinogen decarboxylase: hemE (UMNK88_4838).
8. Coproporphyrinogen III => Protoporphyrinogen IX. Coproporphyrinogen III + Oxygen <=> Protoporphyrinogen IX + 2 CO2 + 2 H2O (R03220, EC 1.3.3.3). Catalysed by coproporphyrinogen III oxidase: UMNK88_3039. Alternatively: Coproporphyrinogen III + 2 S-Adenosyl-L-methionine <=> Protoporphyrinogen IX + 2 CO2 + 2 L-Methionine + 2 5'-Deoxyadenosine (R06895, EC 1.3.98.3). Catalysed by oxygen-independent coproporphyrinogen III oxidase: hemN (UMNK88_4699).
9. Protoporphyrinogen IX => Protoporphyrin. Protoporphyrinogen IX + 3 Quinone <=> Protoporphyrin + 3 Hydroquinone (R09489, EC 1.3.5.3). Catalysed by menaquinone-dependent protoporphyrinogen oxidase: UMNK88_4678.
10. Protoporphyrin => Heme. Protoporphyrin + Fe2+ <=> Heme + 2 H+ (R00310, EC 4.98.1.1). Catalysed by protoporphyrin/coproporphyrin ferrochelatase: hemH (UMNK88_529).

Reaction sequence 2:
1. L-Glutamyl-tRNA(Glu) => (S)-4-Amino-5-oxopentanoate. Reaction R04109 (hemA), as in step 2 of reaction sequence 1.
2. (S)-4-Amino-5-oxopentanoate => 5-Aminolevulinate. Reaction R02272 (hemL), as in step 3 of reaction sequence 1.
3. 5-Aminolevulinate => Porphobilinogen. Reaction R00036 (UMNK88_419), as in step 4 of reaction sequence 1.
4. Porphobilinogen => Hydroxymethylbilane. Reaction R00084 (hemC), as in step 5 of reaction sequence 1.
5. Hydroxymethylbilane => Uroporphyrinogen III. Reaction R03165 (UMNK88_4615), as in step 6 of reaction sequence 1.
6. Uroporphyrinogen III => Precorrin 2. 2 S-Adenosyl-L-methionine + Uroporphyrinogen III <=> 2 S-Adenosyl-L-homocysteine + Precorrin 2 (R03194, EC 2.1.1.107). Catalysed by uroporphyrin-III C-methyltransferase / precorrin-2 dehydrogenase / sirohydrochlorin ferrochelatase: cobA (UMNK88_4134); uroporphyrin-III C-methyltransferase: UMNK88_4614.
7. Precorrin 2 => Sirohydrochlorin. Precorrin 2 + NAD+ <=> Sirohydrochlorin + NADH + H+ (R03947, EC 1.3.1.76). Catalysed by uroporphyrin-III C-methyltransferase / precorrin-2 dehydrogenase / sirohydrochlorin ferrochelatase: cobA.
8. Sirohydrochlorin => Siroheme. Siroheme + 2 H+ <=> Fe2+ + Sirohydrochlorin (R02864, EC 4.99.1.4). Catalysed by uroporphyrin-III C-methyltransferase / precorrin-2 dehydrogenase / sirohydrochlorin ferrochelatase: cobA.

Reaction sequence 3 (genes listed for only part of it):
1. Cob(II)yrinate a,c diamide => Adenosyl cobyrinate a,c diamide. 2 ATP + 2 Cob(II)yrinate a,c diamide + [Reduced NADPH---hemoprotein reductase] <=> 2 Triphosphate + 2 Adenosyl cobyrinate a,c diamide + [Oxidized NADPH---hemoprotein reductase] (R12184, EC 2.5.1.17). Catalysed by cob(I)alamin adenosyltransferase: cobO (UMNK88_1599).
2. Adenosyl cobyrinate a,c diamide => Adenosyl cobyrinate hexaamide. Reaction R05225. No gene is listed for this step.
3. Adenosyl cobyrinate hexaamide => Adenosyl cobinamide. Reaction R07302. No gene is listed for this step.
4. Adenosyl cobinamide => Adenosyl cobinamide phosphate. Adenosyl cobinamide + ATP <=> Adenosyl cobinamide phosphate + ADP (R05221, EC 2.7.1.156). Catalysed by adenosylcobinamide kinase / adenosylcobinamide-phosphate guanylyltransferase: UMNK88_2515. Alternatively: Adenosyl cobinamide + GTP <=> Adenosyl cobinamide phosphate + GDP (R06558, EC 2.7.1.156). Catalysed by adenosylcobinamide kinase / adenosylcobinamide-phosphate guanylyltransferase: UMNK88_2515.
5. Adenosyl cobinamide phosphate => Adenosine-GDP-cobinamide. Adenosyl cobinamide phosphate + GTP <=> Adenosine-GDP-cobinamide + Diphosphate (R05222, EC 2.7.7.62). Catalysed by adenosylcobinamide kinase / adenosylcobinamide-phosphate guanylyltransferase: UMNK88_2515.
6. New starting compound: Dimethylbenzimidazole => N1-(5-Phospho-alpha-D-ribosyl)-5,6-dimethylbenzimidazole. Nicotinate D-ribonucleotide + Dimethylbenzimidazole <=> Nicotinate + N1-(5-Phospho-alpha-D-ribosyl)-5,6-dimethylbenzimidazole + H+ (R04148, EC 2.4.2.21). Catalysed by nicotinate-nucleotide--dimethylbenzimidazole phosphoribosyltransferase: cobT (UMNK88_2513).
7. N1-(5-Phospho-alpha-D-ribosyl)-5,6-dimethylbenzimidazole => alpha-Ribazole. N1-(5-Phospho-alpha-D-ribosyl)-5,6-dimethylbenzimidazole + H2O <=> alpha-Ribazole + Orthophosphate (R04594, EC 3.1.3.73). Catalysed by alpha-ribazole phosphatase: cobC (UMNK88_674).
8. Adenosine-GDP-cobinamide + alpha-Ribazole => Cobamide coenzyme. Cobamide coenzyme + GMP <=> Adenosine-GDP-cobinamide + alpha-Ribazole (R05223, EC 2.7.8.26). Catalysed by adenosylcobinamide-GDP ribazoletransferase: cobS (UMNK88_2514).

Further reactions:
- Hydrogenobyrinate a,c diamide => Cob(II)yrinate a,c diamide. Hydrogenobyrinate a,c diamide + Cobalt ion + ATP + H2O <=> Cob(II)yrinate a,c diamide + Orthophosphate + ADP + H+ (R05227, EC 6.6.1.2). Catalysed by cobaltochelatase CobS: pUMNK88_95.
- Coproporphyrin III => Fe-coproporphyrin III. Fe-coproporphyrin III + 2 H+ <=> Coproporphyrin III + Fe2+ (R11329, EC 4.99.1.9). Catalysed by protoporphyrin/coproporphyrin ferrochelatase: hemH.
- Cob(I)yrinate a,c diamide => Adenosyl cobyrinate a,c diamide. Cob(I)yrinate a,c diamide + ATP <=> Adenosyl cobyrinate a,c diamide + Triphosphate (R05220, EC 2.5.1.17). Catalysed by cob(I)alamin adenosyltransferase: cobO.
- Uroporphyrinogen I => Coproporphyrinogen I. Uroporphyrinogen I <=> Coproporphyrinogen I + 4 CO2 (R04972, EC 4.1.1.37). Catalysed by uroporphyrinogen decarboxylase: hemE.
- Fe2+ => Fe3+. Oxygen + 4 Fe2+ + 4 H+ <=> 4 Fe3+ + 2 H2O (R00078, EC 1.16.3.1). Catalysed by bacterioferritin: bfr (UMNK88_4097).
- Bilirubin beta-diglucuronide => D-Urobilinogen. Bilirubin beta-diglucuronide + 2 H2O + 3 Reduced acceptor <=> D-Urobilinogen + 2 D-Glucuronate + 3 Acceptor (R04979, EC 3.2.1.31). Catalysed by beta-glucuronidase: UMNK88_2076.
- Heme => Heme O. Heme + H2O + trans,trans-Farnesyl diphosphate <=> Heme O + Diphosphate (R07411, EC 2.5.1.141). Catalysed by heme o synthase: cyoE (UMNK88_478).
- Cob(I)alamin => Cobamide coenzyme. ATP + Cob(I)alamin <=> Triphosphate + Cobamide coenzyme (R01492, EC 2.5.1.154, 2.5.1.17). Catalysed by ethanolamine utilization cobalamin adenosyltransferase: UMNK88_3053; cob(I)alamin adenosyltransferase: cobO.
- Cobinamide => Adenosyl cobinamide. ATP + Cobinamide <=> Triphosphate + Adenosyl cobinamide (R07268, EC 2.5.1.17). Catalysed by cob(I)alamin adenosyltransferase: cobO.

Compounds on the reference map, across all species:
L-Glutamate; Heme; Glycine; L-Threonine; Cobamide coenzyme; 5-Aminolevulinate; Bilirubin; Biliverdin; Cytochrome c; Cob(II)alamin; Siroheme; Cob(I)alamin; Porphobilinogen; Aquacob(III)alamin; Hydroxymethylbilane; Uroporphyrinogen III; Protoporphyrinogen IX; Hemoglobin; Chlorophyllide; Protoporphyrin; Precorrin 2; Uroporphyrin III; 4,5-Dioxopentanoate; Cyanocobalamin; Protochlorophyllide; L-Glutamyl-tRNA(Glu); Transferrin[Fe(II)]2; Dimethylbenzimidazole; Transferrin[Fe(III)]2; (R)-1-Aminopropan-2-ol; Coproporphyrinogen III; Aminoimidazole ribotide; Magnesium protoporphyrin; (S)-4-Amino-5-oxopentanoate; D-1-Aminopropan-2-ol O-phosphate; Magnesium protoporphyrin monomethyl ester; N1-(5-Phospho-alpha-D-ribosyl)-5,6-dimethylbenzimidazole; Chlorophyll a; Chlorophyll b; Uroporphyrinogen I; Uroporphyrin I; Coproporphyrinogen I; Coproporphyrin I; Coproporphyrin III; Precorrin 3A; Cobyrinate; Cobinamide; alpha-Ribazole; Coenzyme F430; Sirohydrochlorin; Apoferritin; Apotransferrin; Oxyhemoglobin; Myoglobin; Cytochrome a; Catalase; Peroxidase; (3Z)-Phycocyanobilin; Bilirubin beta-diglucuronide; L-Urobilinogen; I-Urobilinogen; D-Urobilinogen; L-Urobilin; Urobilin; D-Urobilin; Pheophytin a; Bacteriopheophytin; (3Z)-Phycoerythrobilin; (3Z)-Phytochromobilin; Precorrin 6Y; Precorrin 6X; Hydrogenobyrinate; Precorrin 3B; Precorrin 4; Precorrin 8X; Precorrin 5; Hydrogenobyrinate a,c diamide; Cob(II)yrinate a,c diamide; Cob(I)yrinate a,c diamide; Adenosyl cobyrinate a,c diamide; Adenosyl cobyrinate hexaamide; Adenosyl cobinamide; Adenosyl cobinamide phosphate; Adenosine-GDP-cobinamide; Bacteriochlorophyll a; Bacteriochlorophyll b; Cobalt-sirohydrochlorin; Cobalt-precorrin 4; Cobalt-precorrin 6; Cobalt-dihydro-precorrin 6; Cobalt-precorrin 8; 15,16-Dihydrobiliverdin; 13(1)-Hydroxy-magnesium-protoporphyrin IX 13-monomethyl ester; 13(1)-Oxo-magnesium-protoporphyrin IX 13-monomethyl ester; Divinylprotochlorophyllide; Divinyl chlorophyllide a; Divinylchlorophyll a; Zn-Bacteriochlorophyll a; L-Threonine O-3-phosphate; Fe2+; Fe3+; Heme A; Heme O; Cobalt-precorrin 5A; Cobalt-precorrin 5B; Cobalt-precorrin 7; 7(1)-Hydroxychlorophyllide a; Chlorophyllide b; Cobalt-factor III; Pheophorbide a; Red chlorophyll catabolite; Pyropheophorbide a; Primary fluorescent chlorophyll catabolite; 7(1)-Hydroxychlorophyll a; 3-Vinylbacteriochlorophyllide a; 3-Hydroxyethylbacteriochlorophyllide a; 3-Hydroxyethylchlorophyllide a; Bacteriochlorophyllide a; Bacteriochlorophyllide b; 8-Ethyl-12-methyl-3-vinylbacteriochlorophyllide d; Bacteriochlorophyllide d; Bacteriochlorophyllide c; Bacteriochlorophyll d; Bacteriochlorophyll c; Ferritin; 5-Oxo-delta-bilirubin; Geranylgeranyl bacteriochlorophyllide a; Fe-coproporphyrin III; 8,12-Diethyl-3-vinylbacteriochlorophyllide d; 12-Ethyl-8-propyl-3-vinylbacteriochlorophyllide d; 12-Ethyl-8-isobutyl-3-vinylbacteriochlorophyllide d; 8-Ethyl-12-methylbacteriochlorophyllide d; 8,12-Diethylbacteriochlorophyllide d; 12-Ethyl-8-propylbacteriochlorophyllide d; 12-Ethyl-8-isobutylbacteriochlorophyllide d; Geranylgeranyl bacteriochlorophyllide b; Nickel-sirohydrochlorin; Nickel-sirohydrochlorin a,c-diamide; 15,17(3)-Seco-F430-17(3)-acid; Bacteriochlorophyllide e; Biliverdin-IX-delta; Biliverdin-IX-beta; 5-Hydroxybenzimidazole; 12,18-Didecarboxysiroheme; Dihydro-heme d1; Heme d1; 5-Methoxybenzimidazole; 5-Methoxy-6-methylbenzimidazole

This pathway is Porphyrin metabolism - Escherichia coli UMNK88 (ETEC, porcine).
KEGG pathway eun00860
Class: Metabolism > Metabolism of cofactors and vitamins

Porphyrins are a group of chemical compounds with the backbone ring structure consisting of four linked pyrrole units. Metal complexes of porphyrins, as well as those of corrinoids with the one-carbon shorter ring structure, play important biological roles. They include iron-containing heme, magnesium-containing chlorophyll, nickel-containing coenzyme F430 and cobalt-containing cobamide (such as vitamin B12 coenzyme) as shown in this map.

Modules complete in this genome:
- Heme biosynthesis, plants and bacteria, glutamate => heme (M00121)
- Siroheme biosynthesis, glutamyl-tRNA => siroheme (M00846)

Related pathways:
- Purine metabolism; Alanine, aspartate and glutamate metabolism; Glycine, serine and threonine metabolism; Riboflavin metabolism
